Nitrogen metabolism in an organism or community that the file does not name
Subsystem of E. coli iJR904 (bioasp/meneco-pp), a genome-scale metabolic model of an organism or community that the file does not name. It holds 12 reactions.
The model file names no subsystems; reactions are grouped by the subsystem or pathway that their identifiers have in BiGG, VMH, KEGG or MetaCyc, so a group may be only a fragment of its pathway.

reaction | equation | compartment | EC | gene rule | PMID
42A12BOOXpp: 4-(2-Aminoethyl)-1,2-benzenediol:oxygen oxidoreductase(deaminating)(flavin-containing) | Dopamine + H2O + O2 => Hydrogen peroxide + 3,4-Dihydroxyphenylacetaldehyde + Ammonium | periplasm | 1.4.3.21, 1.4.3.4, 1.4.9.2 | - | -
ALLTN: Allantoinase | Allantoin + H2O => H+ + Allantoate | cytosol | 3.5.2.5 | - | -
CYNTAH: Cyanate aminohydrolase | Cyanate + 3 H+ + Bicarbonate => 2 CO2 + Ammonium | cytosol | 4.2.1.104 | - | -
NHFRBO: NADH:flavorubredoxin oxidoreductase | H+ + NADH + 2 Nitric oxide => H2O + NAD+ + Nitrous oxide | cytosol | 1.7.1.14 | - | -
NO3R1bpp: Nitrate reductase (Ubiquinol-8) | Nitrate [periplasm] + Ubiquinol-8 [cytosol] => Nitrite [periplasm] + Ubiquinone-8 [cytosol] + H2O [periplasm] | several | - | - | -
NTRIR3pp: Nitrite Reductase (Ubiquinole-8, periplasm) | 2 H+ [periplasm] + Nitrite [periplasm] + 3 Ubiquinol-8 [cytosol] => Ammonium [periplasm] + 3 Ubiquinone-8 [cytosol] + 2 H2O [periplasm] | several | - | - | -
NTRIR4pp: Nitrite Reductase (Menaquinole-8, periplasm) | 2 H+ [periplasm] + 3 Menaquinol 8 [cytosol] + Nitrite [periplasm] => 3 Menaquinone 8 [cytosol] + Ammonium [periplasm] + 2 H2O [periplasm] | several | - | - | -
NO3R2bpp: Nitrate reductase (Menaquinol-8) (periplasm) | Menaquinol 8 [cytosol] + Nitrate [periplasm] => Menaquinone 8 [cytosol] + Nitrite [periplasm] + H2O [periplasm] | several | 1.7.99.4 | - | -
NODOx: Nitric oxide dioxygenase | NADH + 2 Nitric oxide + 2 O2 => H+ + 2 Nitrate + NAD+ | cytosol | 1.14.12.17 | - | -
NODOy: Nitric oxide dioxygenase | NADPH + 2 Nitric oxide + 2 O2 => NADP+ + H+ + 2 Nitrate | cytosol | 1.14.12.17 | - | -
OXAMTC: Oxamate transcarbamoylase | Oxalureate + Phosphate => Carbamoyl phosphate + Oxamate | cytosol | 2.1.3.5 | - | -
TYROXDApp: Tyramine:oxygen oxidoreductase(deaminating)(flavin-containing) (periplasm) | H2O + O2 + Tyramine => 4-Hydroxyphenylacetaldehyde + Hydrogen peroxide + Ammonium | periplasm | 1.4.3.21, 1.4.3.22, 1.4.3.4 | - | -